One subsystem of Gut microbiome atlas model msp_0564, a genome-scale metabolic model of [Fusobacterium] sp. CAG:439 (metagenomic species pangenome msp_0564): 3 reactions.
The model file names no subsystems; reactions are grouped by the subsystem or pathway that their identifiers have in BiGG, VMH, KEGG or MetaCyc, so a group may be only a fragment of its pathway.

reaction | equation | compartment | EC | gene rule | PMID
4-imidazolone-5-propanoate amidohydrolase | H2O + 4-Imidazolone-5-propanoate → N-Formimino-L-glutamate | cytosol | 3.5.2.7 | - | -
Imidazole acetaldehyde:NAD+ oxidoreductase | H2O + NAD + Imidazole acetaldehyde → NADH + 2 H+ + 4-Imidazoleacetate | cytosol | 1.2.1.3 | - | -
Imidazole-glycerol-3-phosphate synthase | L-Glutamine + phosphoribulosylformimino-AICAR-phosphate → L-Glutamate + H+ + D-erythro-imidazol-glycerol-phosphate + AICAR | cytosol | 2.4.2.-, 4.1.3.-, 4.3.2.10 | - | -

Subsystem: Histidine metabolism